Lactobacillus sp. UMNPBX1 (Tjmoutinho/Lactobacillus): Glycine, serine and threonine metabolism
Organism: Lactobacillus sp. UMNPBX1
15 reactions and 13 genes.
The model file names no subsystems; reactions are grouped by the subsystem or pathway that their identifiers have in BiGG, VMH, KEGG or MetaCyc, so a group may be only a fragment of its pathway.

1. ATP:L-aspartate 4-phosphotransferase (rxn00337_c), EC 2.7.2.4
   ATP + L-Aspartate <-> ADP + 4-Phospho-L-aspartate  (cytosol)
   Genes: 2042046_._3_._peg_._198 or 2042046_._3_._peg_._547

2. L-Aspartate-4-semialdehyde:NADP+ oxidoreductase (phosphorylating) (rxn01643_c), EC 1.2.1.11
   NADPH + H+ + 4-Phospho-L-aspartate -> NADP + Phosphate + L-Aspartate4-semialdehyde  (cytosol)
   Genes: 2042046_._3_._peg_._554 or 2042046_._3_._peg_._554

3. L-Homoserine:NAD+ oxidoreductase (rxn01301_c), EC 1.1.1.3
   NAD + L-Homoserine <-> NADH + H+ + L-Aspartate4-semialdehyde  (cytosol)
   Genes: 2042046_._3_._peg_._196 or 2042046_._3_._peg_._196

4. L-Homoserine:NADP+ oxidoreductase (rxn01302_c), EC 1.1.1.3
   NADP + L-Homoserine <-> NADPH + H+ + L-Aspartate4-semialdehyde  (cytosol)
   Genes: 2042046_._3_._peg_._196 or 2042046_._3_._peg_._196

5. ATP:(R)-glycerate 3-phosphotransferase (rxn01102_c), EC 2.7.1.31
   ATP + Glycerate <-> ADP + H+ + 3-Phosphoglycerate  (cytosol)
   Genes: 2042046_._3_._peg_._836 or 2042046_._3_._peg_._1573

6. 5,10-Methylenetetrahydrofolate:glycine hydroxymethyltransferase (rxn00692_c), EC 2.1.2.1
   H2O + Glycine + 5-10-Methylenetetrahydrofolate <-> L-Serine + Tetrahydrofolate  (cytosol)
   Genes: 2042046_._3_._peg_._1024

7. L-serine ammonia-lyase (rxn00165_c), EC 4.2.1.13, 4.3.1.17, 4.3.1.19
   L-Serine -> NH3 + Pyruvate  (cytosol)
   Genes: 2042046_._3_._peg_._1341 and 2042046_._3_._peg_._1342

8. D-Glycerate:NADP+ 2-oxidoreductase (rxn01013_c), EC 1.1.1.79, 1.1.1.81
   NADP + Glycerate <-> NADPH + H+ + Hydroxypyruvate  (cytosol)
   Genes: 2042046_._3_._peg_._358 or 2042046_._3_._peg_._358

9. D-Glycerate:NAD+ 2-oxidoreductase (rxn01011_c), EC 1.1.1.26, 1.1.1.29, 1.1.1.81
   NAD + Glycerate <-> NADH + H+ + Hydroxypyruvate  (cytosol)
   Genes: 2042046_._3_._peg_._358 or 2042046_._3_._peg_._358 or 2042046_._3_._peg_._358

10. ATP:L-homoserine O-phosphotransferase (rxn01300_c), EC 2.7.1.39
   ATP + L-Homoserine <-> ADP + H+ + O-Phospho-L-homoserine  (cytosol)
   Genes: 2042046_._3_._peg_._195

11. O-phospho-L-homoserine phosphate-lyase (adding water;L-threonine-forming) (rxn01069_c), EC 4.2.3.1, 4.2.99.2
   H2O + O-Phospho-L-homoserine -> Phosphate + L-Threonine  (cytosol)
   Genes: 2042046_._3_._peg_._197

12. rxn12191 (rxn12191_c), EC 1.1.1.-, 1.1.1.1
   NADP + Choline <-> NADPH + H+ + Betaine aldehyde  (cytosol)
   Genes: 2042046_._3_._peg_._564

13. choline dehydrogenase (rxn10770_c), EC 1.1.1.1
   NAD + Choline <-> NADH + H+ + Betaine aldehyde  (cytosol)
   Genes: 2042046_._3_._peg_._564

14. (R)-1-Aminopropan-2-ol:NAD+ oxidoreductase (rxn02667_c), EC 1.1.1.75
   NAD + 1-Aminopropan-2-ol -> NADH + H+ + Aminoacetone  (cytosol)

15. Aminoacetone:oxygen oxidoreductase(deaminating)(flavin-containing) (rxn01833_c), EC 1.4.3.21, 1.4.3.4
   H2O + O2 + Aminoacetone -> NH3 + H2O2 + 2-Oxopropanal  (cytosol)